Thiamine metabolism in Pseudomonas aeruginosa (strain ATCC 15692 / PAO1 / 1C / PRS 101 / LMG 12228)
Subsystem of Path2Models BMID000000140909, a genome-scale metabolic model of Pseudomonas aeruginosa (strain ATCC 15692 / PAO1 / 1C / PRS 101 / LMG 12228). It holds 11 reactions and 13 genes.
The model assigns no subsystems; reactions are grouped by the KEGG pathway of their KEGG reaction, so a group may be only a fragment of its pathway. Arrows are two-way because the pipeline did not curate directions.

- 2-iminoacetate ⇌ glycine in the intracellular. glycine oxidase (EC 1.4.3.19), encoded by PA4548.
- L-cysteine zwitterion + [Enzyme]-cysteine ⇌ L-alanine zwitterion + [Enzyme]-S-sulfanylcysteine in the intracellular. L-cysteine:[ThiI] sulfurtransferase (EC 2.8.1.7), encoded by PA2062 or iscS.
- [Enzyme]-S-sulfanylcysteine + C15813 ⇌ C15814 in the intracellular. R07461, encoded by thiI.
- 2-Methyl-4-amino-5-hydroxymethylpyrimidine diphosphate + ADP ⇌ ATP + 4-amino-2-methyl-5-phosphonatomethylpyrimidine(2-) in the intracellular. ATP:4-amino-2-methyl-5-phosphomethylpyrimidine phosphotransferase (EC 2.7.4.7), encoded by thiD or MetaCyc_GCXG_4217_MONOMER.
- H(+) + ADP + 4-amino-2-methyl-5-phosphonatomethylpyrimidine(2-) ⇌ ATP + 4-amino-5-hydroxymethyl-2-methylpyrimidine in the intracellular. ATP:4-amino-5-hydroxymethyl-2-methylpyrimidine 5-phosphotransferase (EC 2.7.1.49), encoded by thiD.
- 4-amino-5-hydroxymethyl-2-methylpyrimidine ⇌ 5-amino-1-(5-phosphonato-D-ribosyl)imidazol-3-ium in the intracellular. R03472, encoded by thiC.
- H(+) + 2-Methyl-4-amino-5-hydroxymethylpyrimidine diphosphate + 4-methyl-5-(2-phosphonatooxyethyl)thiazole(2-) ⇌ diphosphate(3-) + thiamine(1+) monophosphate(2-) in the intracellular. 2-methyl-4-amino-5-hydroxymethylpyrimidine-diphosphate:4-methyl-5-(2-phosphoethyl)-thiazole 2-methyl-4-aminopyridine-5-methenyltransferase (EC 2.5.1.3), encoded by thiE or MetaCyc_GCXG_4218_MONOMER.
- ATP + thiamine(1+) monophosphate(2-) ⇌ ADP + Thiamine diphosphate in the intracellular. ATP:thiamin-phosphate phosphotransferase (EC 2.7.4.16), encoded by thiL or MetaCyc_GCXG_4293_MONOMER.
- H2O + Thiamine diphosphate ⇌ H(+) + thiamine(1+) monophosphate(2-) + phosphate in the intracellular. Thiamin diphosphate phosphohydrolase (EC 3.6.1.15), encoded by thiL.
- H(+) + pyruvate + D-glyceraldehyde 3-phosphate ⇌ CO(2) + 1-deoxy-D-xylulose 5-phosphate(2-) in the intracellular. 1-Deoxy-D-xylulose-5-phosphate pyruvate-lyase (carboxylating) (EC 2.2.1.7), encoded by dxs or MetaCyc_GCXG_4286_MONOMER.
- H(+) + ADP + 4-methyl-5-(2-phosphonatooxyethyl)thiazole(2-) ⇌ ATP + 5-(2-hydroxyethyl)-4-methylthiazole in the intracellular. ATP:4-methyl-5-(2-hydroxyethyl)-thiazole 2-phosphotransferase (EC 2.7.1.50), no gene assigned.

Genes: thiL, MetaCyc_GCXG_4293_MONOMER, PA4548, thiI, PA2062, iscS, thiC, thiD, MetaCyc_GCXG_4217_MONOMER, thiE, MetaCyc_GCXG_4218_MONOMER, dxs, MetaCyc_GCXG_4286_MONOMER